Folate metabolism in Bacteroides sp 1 1 30
Subsystem of AGORA2 Bacteroides sp 1 1 30, a genome-scale metabolic model of Bacteroides sp 1 1 30, version 2.01. It holds 31 reactions and 31 genes.

reaction | equation | compartment | EC | gene rule | PMID
4-amino-4-deoxychorismate synthase | chorismate + L-glutamine => 4-amino-4-deoxychorismate + L-glutamate | cytosol | 2.6.1.85 | 457387.3.151_22.peg or 457387.3.685_21.peg | -
4-aminobenzoate synthase | 4-amino-4-deoxychorismate => 4-Aminobenzoate + H+ + Pyruvate | cytosol | 4.1.3.38 | 457387.3.152.peg | -
dihydropteroate synthase | 2-Amino-4-hydroxy-6-hydroxymethyl-7,8-dihydropteridine + 4-Aminobenzoate => Dihydropteroate + H2O | cytosol | 2.5.1.15 | 457387.3.peg.2715 | -
dihydrofolate synthase | ATP + Dihydropteroate + L-glutamate => ADP + 7,8-Dihydrofolate + H+ + phosphate | cytosol | 6.3.2.12 | 457387.3.3012_11_19.peg | -
dihydrofolate reductase | 7,8-Dihydrofolate + NADP+ <=> Folate + NADPH | cytosol | 1.5.1.3 | 457387.3.peg.1241 and 457387.3.peg.448 and 457387.3.peg.980 | -
Dihydrofolate Reductase | 7,8-Dihydrofolate + H+ + NADPH <=> NADP+ + 5,6,7,8-Tetrahydrofolate | cytosol | 1.5.1.3 | 457387.3.1241_12.peg or 457387.3.448_12.peg or 457387.3.980_12.peg | -
Folylpolyglutamate Synthetase | ATP + 4 L-glutamate + 5,6,7,8-Tetrahydrofolate => pentaglutamyl folate (THF) + ADP + 3 H2O + H+ + phosphate | cytosol | 6.3.2.17 | 457387.3.peg.3012 | -
TetrahydrofolateL-glutamate gamma-ligase (ADP-forming) | ATP + L-glutamate + 5,6,7,8-Tetrahydrofolate => ADP + H+ + phosphate + Tetrahydrofolyl-[Glu](2) | cytosol | 6.3.2.17 | 457387.3.3012_11_19.peg | -
Formate-Tetrahydrofolate Ligase | ATP + Formate + 5,6,7,8-Tetrahydrofolate => 10-Formyltetrahydrofolate + ADP + phosphate | cytosol | 6.3.2.17 | 457387.3.peg.56 | -
Folylpolyglutamate Synthetase (10Fthf) | 10-Formyltetrahydrofolate + ATP + 4 L-glutamate => 10-formyltetrahydrofolate-[Glu](5) + ADP + 3 H2O + H+ + phosphate | cytosol | 6.3.2.17 | 457387.3.peg.3012 | -
formyltetrahydrofolate deformylase | 10-Formyltetrahydrofolate + H2O => Formate + H+ + 5,6,7,8-Tetrahydrofolate | cytosol | 3.5.1.10 | 457387.3.peg.3065 | -
Glutamate formiminotransferase (EC 2.1.2.5) @ Glutamate formyltransferase | 5-Formiminotetrahydrofolate + L-glutamate <=> N-Formimidoyl-L-glutamate + H+ + 5,6,7,8-Tetrahydrofolate | cytosol | 2.1.2.5 | 457387.3.peg.5137 | -
Methenyltetrahydrofolate Cyclohydrolase | H2O + 5,10-Methenyltetrahydrofolate <=> 10-Formyltetrahydrofolate + H+ | cytosol | 3.5.4.9 | 457387.3.peg.4005 or 457387.3.peg.56 | -
dihydropteroate synthase | 4-Aminobenzoate + 6-hydroxymethyl-dihydropterin pyrophosphate => Dihydropteroate + Diphosphate | cytosol | 2.5.1.15 | 457387.3.peg.2715 | -
dihydropteroate synthase | 2-Amino-4-hydroxy-6-hydroxymethyl-7,8-dihydropteridine diphosphate + 4-Aminobenzoate => Dihydropteroate + Diphosphate | cytosol | 2.5.1.15 | 457387.3.2715.peg | -
alkaline phosphatase (Dihydroneopterin) | 7,8-dihydroneopterin 3-triphosphate(4-) + 3 H2O => Dihydroneopterin + 2 H+ + 3 phosphate | cytosol | 3.1.3.1 | 457387.3.peg.1433 or 457387.3.peg.4535 or 457387.3.peg.4694 | -
dihydroneopterin aldolase | Dihydroneopterin => 2-Amino-4-hydroxy-6-hydroxymethyl-7,8-dihydropteridine + glycolaldehyde | cytosol | 4.1.2.25 | 457387.3.1095_7.peg | -
2-amino-4-hydroxy-6-hydroxymethyldihydropteridine diphosphokinase | 2-Amino-4-hydroxy-6-hydroxymethyl-7,8-dihydropteridine + ATP => 2-Amino-4-hydroxy-6-hydroxymethyl-7,8-dihydropteridine diphosphate + AMP + H+ | cytosol | 2.7.6.3 | 457387.3.1584.peg or 457387.3.92.peg | -
dihydroneopterin aldolase | Dihydroneopterin => 6-hydroxymethyl dihydropterin + glycolaldehyde | cytosol | 4.1.2.25 | 457387.3.peg.1095 | -
6-hydroxymethyl-dihydropterin pyrophosphokinase | 6-hydroxymethyl dihydropterin + ATP => 6-hydroxymethyl-dihydropterin pyrophosphate + AMP + H+ | cytosol | 2.7.6.3 | 457387.3.peg.1584 or 457387.3.peg.92 | -
Meso-diaminopimelate D-dehydrogenase | meso-2,6-Diaminoheptanedioate + H2O + NADP+ <=> H+ + L-2-Amino-6-oxopimelate + NADPH + Ammonium | cytosol | 1.4.1.16 | 457387.3.3058.peg | -
Dihydroneopterin triphosphate pyrophosphatase | 7,8-dihydroneopterin 3-triphosphate(4-) + H2O => Dihydroneopterin monophosphate + H+ + Diphosphate | cytosol | 3.6.1.- | - | -
Dihydroneopterin monophosphate dephosphorylase | Dihydroneopterin monophosphate + H2O => Dihydroneopterin + phosphate | cytosol | 3.6.1.- | - | -
Formiminotetrahydrofolate Cyclodeaminase (Ec 4.3.1.4) | 5-Formiminotetrahydrofolate + 2 H+ <=> 5,10-Methenyltetrahydrofolate + Ammonium | cytosol | 3.2.1.18 | 457387.3.peg.5140 | -
Methylenetetrahydrofolate Dehydrogenase (NADP) | 5,10-Methylenetetrahydrofolate + NADP+ <=> 5,10-Methenyltetrahydrofolate + NADPH | cytosol | 1.5.1.5 | 457387.3.peg.4005 | -
5-Formethyltetrahydrofolate Cyclo-Ligase | 5-formyltetrahydrofolate(2-) + ATP => ADP + 5,10-Methenyltetrahydrofolate + phosphate | cytosol | 6.3.3.2 | 457387.3.peg.4971 | -
methylenetetrahydrofolate reductase NADPH2 | 5-Methyltetrahydrofolate + NADP+ <=> 2 H+ + 5,10-Methylenetetrahydrofolate + NADPH | cytosol | 1.5.1.20 | 457387.3.peg.4638 | -
GTP 7, 8-8, 9-Dihydrolase | GTP + H2O => Formamidopyrimidine nucleoside triphosphate | cytosol | 3.5.4.16 | 457387.3.peg.1893 | -
Formamidopyrimidine Nucleoside Triphosphate 7, 8-8, 9-Dihydrolase | Formamidopyrimidine nucleoside triphosphate + H2O => 2,5-Diaminopyrimidine nucleoside triphosphate + Formate + H+ | cytosol | 3.5.4.16 | 457387.3.peg.1893 | -
GTP 7, 8-8, 9-Dihydrolase | 2,5-Diaminopyrimidine nucleoside triphosphate => 2,5-Diamino-6-(5-triphosphoryl-3,4-trihydroxy-2-oxopentyl)- amino-4-oxopyrimidine | cytosol | 3.5.4.16 | 457387.3.peg.1893 | -
2-Amino-4-Hydroxy-6- (Erythro-1, 2, 3-Trihydroxypropyl) Dihydropteridine Triphosphate 7, 8-8, 9-Dihydrolase | 7,8-dihydroneopterin 3-triphosphate(4-) + H2O => 2,5-Diamino-6-(5-triphosphoryl-3,4-trihydroxy-2-oxopentyl)- amino-4-oxopyrimidine | cytosol | 3.5.4.16 | 457387.3.peg.1893 | -

Genes: 457387.3.152.peg, 457387.3.151_22.peg, 457387.3.685_21.peg, 457387.3.peg.1433, 457387.3.peg.4535, 457387.3.peg.4694, 457387.3.3058.peg, 457387.3.peg.1241, 457387.3.peg.448, 457387.3.peg.980, 457387.3.1241_12.peg, 457387.3.448_12.peg, 457387.3.980_12.peg, 457387.3.3012_11_19.peg, 457387.3.1095_7.peg, 457387.3.peg.1095, 457387.3.peg.2715, 457387.3.2715.peg, 457387.3.peg.5140, 457387.3.peg.3012, 457387.3.peg.4971, 457387.3.peg.3065, 457387.3.peg.56, 457387.3.peg.5137, 457387.3.1584.peg, 457387.3.92.peg, 457387.3.peg.1584, 457387.3.peg.92, 457387.3.peg.4638, 457387.3.peg.4005, 457387.3.peg.1893